Path2Models BMID000000141867: Naphthalene degradation
Organism: Bacillus amyloliquefaciens (strain ATCC 23350 / DSM 7 / BCRC 11601 / NBRC 15535 / NRRL B-14393)
2 reactions and 3 genes.
The model assigns no subsystems; reactions are grouped by the KEGG pathway of their KEGG reaction, so a group may be only a fragment of its pathway. Arrows are two-way because the pipeline did not curate directions.

1. 1-hydroxymethylnaphthalene:NAD+ oxidoreductase, EC 1.1.1.1
   H(+) + NADH(2-) + 1-naphthaldehyde <-> (1-naphthyl)methanol + NAD(+)  (intracellular)
   Genes: BAMF_0303 or BAMF_0490 or BAMF_1848

2. (2-naphthyl)methanol:NAD+ oxidoreductase, EC 1.1.1.1, 1.1.1.90
   H(+) + NADH(2-) + 2-naphthaldehyde <-> (2-naphthyl)methanol + NAD(+)  (intracellular)
   Genes: BAMF_0303 or BAMF_0490 or BAMF_1848

Genes: BAMF_0303, BAMF_0490, BAMF_1848